purine nucleotides degradation II (aerobic) in an organism or community that the file does not name
Subsystem of Esicyc (sthiele/pyasp), a genome-scale metabolic model of an organism or community that the file does not name. It holds 3 reactions.
The model file names no subsystems; reactions are grouped by the subsystem or pathway that their identifiers have in BiGG, VMH, KEGG or MetaCyc, so a group may be only a fragment of its pathway.

reaction | equation | compartment | EC | gene rule | PMID
Adenosine 5'-monophosphate phosphohydrolase | AMP: C10H12N5O7P + H2O: H2O ⇌ adenosine: C10H13N5O4 + phosphate: HO4P | CCO-CYTOSOL | - | - | -
Adenosine aminohydrolase | H2O: H2O + adenosine: C10H13N5O4 ⇌ ammonia: H3N + inosine: C10H12N4O5 | CCO-CYTOSOL | - | - | -
inosine:orthophosphate ribosyltransferase | inosine: C10H12N4O5 + phosphate: HO4P ⇌ alpha-D-ribose-1-phosphate: C5H9O8P + hypoxanthine: C5H4N4O | CCO-CYTOSOL | - | - | -